Styrene degradation - Mesorhizobium ciceri CC1192
KEGG pathway mcic00643
Organism: Mesorhizobium ciceri CC1192 (Prokaryotes > Bacteria > Alphaproteobacteria > Mesorhizobium)
The steps and any description are KEGG's general ones. This genome's genes are matched to them by orthology.
Class: Metabolism > Xenobiotics biodegradation and metabolism

## Reactions
* Homogentisate => 4-Maleylacetoacetate. Homogentisate + Oxygen <=> 4-Maleylacetoacetate (R02519, EC 1.13.11.5). Catalysed by homogentisate 1,2-dioxygenase: A4R28_04320.
* 4-Maleylacetoacetate <=> 4-Fumarylacetoacetate (R03181, EC 5.2.1.2). Catalysed by maleylacetoacetate isomerase: A4R28_09465.
* 4-Fumarylacetoacetate => Fumarate + Acetoacetate. Acetoacetate + Fumarate <=> 4-Fumarylacetoacetate + H2O (R01364, EC 3.7.1.2). Catalysed by fumarylacetoacetate (FAA) hydrolase: A4R28_04330.
* Acrylic acid => Propenoyl-CoA. Acetyl-CoA + Acrylic acid <=> Acetate + Propenoyl-CoA (R05509, EC 2.8.3.12). Catalysed by glutaconate CoA-transferase, subunit A: A4R28_22955; glutaconate CoA-transferase, subunit B: A4R28_22950.
* Lactoyl-CoA => (S)-Lactate. Lactoyl-CoA + Acetate <=> (S)-Lactate + Acetyl-CoA (R05508, EC 2.8.3.1). Catalysed by propionate CoA-transferase: A4R28_17365.
* Acrylonitrile => Acrylamide. Acrylamide <=> Acrylonitrile + H2O (R05379, EC 4.2.1.84). Catalysed by nitrile hydratase subunit alpha: A4R28_10535; nitrile hydratase subunit beta: A4R28_10530.
* Acrylamide => Acrylic acid. Acrylic acid + Ammonia <=> Acrylamide + H2O (R05551, EC 3.5.1.4). Catalysed by amidase: A4R28_14195, A4R28_17105, A4R28_17905, A4R28_25280, A4R28_08730, A4R28_23905.
* 3-Vinylcatechol => 2-Hydroxy-6-oxoocta-2,4,7-trienoate. 3-Vinylcatechol + Oxygen <=> 2-Hydroxy-6-oxoocta-2,4,7-trienoate (R05404, EC 1.13.11.2). Catalysed by catechol 2,3-dioxygenase: A4R28_05325.
* Phenylacetaldehyde => Phenylacetic acid. Phenylacetaldehyde + NAD+ + H2O <=> Phenylacetic acid + NADH + H+ (R02536, EC 1.2.1.39). Catalysed by phenylacetaldehyde dehydrogenase: A4R28_30685.
* Phenylacetonitrile => 2-Phenylacetamide. Phenylacetonitrile + H2O <=> 2-Phenylacetamide (R07854, EC 4.2.1.84). Catalysed by nitrile hydratase subunit alpha: A4R28_10535; nitrile hydratase subunit beta: A4R28_10530.
* 2-Phenylacetamide => Phenylacetic acid. 2-Phenylacetamide + H2O <=> Phenylacetic acid + Ammonia (R02540, EC 3.5.1.4). Catalysed by amidase: A4R28_14195, A4R28_17105, A4R28_17905, A4R28_25280, A4R28_08730, A4R28_23905.
